Limonene and pinene degradation in Phenylobacterium zucineum (strain HLK1)
Subsystem of Path2Models BMID000000141376, a genome-scale metabolic model of Phenylobacterium zucineum (strain HLK1). It holds 9 reactions and 9 genes.
The model assigns no subsystems; reactions are grouped by the KEGG pathway of their KEGG reaction, so a group may be only a fragment of its pathway. Arrows are two-way because the pipeline did not curate directions.

reaction | equation | compartment | EC | gene rule | PMID
MNXR16598_i: limonene 1,2-monooxygenase | H2O + (4R)-limonene 1beta,2beta-epoxide + NAD(+) <-> H(+) + NADH(2-) + dioxygen + (4R)-limonene | intracellular | 1.14.13.107 | PHZ_c1133 | -
MNXR18846_i: limonene,NADPH:oxygen oxidoreductase | H2O + (4R)-limonene 1beta,2beta-epoxide + NADP(+) <-> H(+) + dioxygen + NADPH + (4R)-limonene | intracellular | 1.14.13.107 | PHZ_c1133 | -
MNXR18840_i: (S)-limonene,NADH:oxygen oxidoreductase | H2O + a (4S)-1,2-epoxymenth-8-ene + NAD(+) <-> H(+) + NADH(2-) + dioxygen + (4S)-limonene | intracellular | 1.14.13.107 | PHZ_c1133 | -
MNXR18842_i: (S)-limonene,NADPH:oxygen oxidoreductase | H2O + NADP(+) + a (4S)-1,2-epoxymenth-8-ene <-> H(+) + dioxygen + NADPH + (4S)-limonene | intracellular | 1.14.13.107 | PHZ_c1133 | -
MNXR4546_i: Aldehyde:NAD+ oxidoreductase | H2O + perillyl aldehyde + NAD(+) <-> 2 H(+) + NADH(2-) + perillate | intracellular | 1.2.1.3 | PHZ_c2117 or PHZ_c2469 or PHZ_c2846 or PHZ_c3046 | -
MNXR9824_i: limonene-1,2-epoxide hydrolase | H2O + (4R)-limonene 1beta,2beta-epoxide <-> (1S,2S,4R)-limonene-1,2-diol | intracellular | 3.3.2.8 | PHZ_c0728 | -
MNXR4971_i: trans-2-Methyl-5-isopropylhexa-2,5-dienoyl-CoA hydro-lyase | 3-Hydroxy-2,6-dimethyl-5-methylene-heptanoyl-CoA <-> trans-2-Methyl-5-isopropylhexa-2,5-dienoyl-CoA + H2O | intracellular | 4.2.1.17 | PHZ_c1748 or PHZ_c3300 or PHZ_c3328 | -
MNXR1023_i: cis-2-Methyl-5-isopropylhexa-2,5-dienoyl-CoA hydro-lyase | 3-Hydroxy-2,6-dimethyl-5-methylene-heptanoyl-CoA <-> cis-2-Methyl-5-isopropylhexa-2,5-dienoyl-CoA + H2O | intracellular | 4.2.1.17 | PHZ_c1748 or PHZ_c3300 or PHZ_c3328 | -
MNXR9821_i: limonene-1,2-epoxide hydrolase | H2O + a (4S)-1,2-epoxymenth-8-ene <-> (1R,2R,4S)-limonene-1,2-diol | intracellular | 3.3.2.8 | PHZ_c0728 | -